One subsystem of Path2Models BMID000000141567, a genome-scale metabolic model of Burkholderia xenovorans (strain LB400): 22 reactions and 50 genes.
The model assigns no subsystems; reactions are grouped by the KEGG pathway of their KEGG reaction, so a group may be only a fragment of its pathway. Arrows are two-way because the pipeline did not curate directions.

1. D-fructose-1,6-bisphosphate D-glyceraldehyde-3-phosphate-lyase (glycerone-phosphate-forming), EC 4.1.2.13
   D-fructofuranose 1,6-bisphosphate(4-) <-> D-glyceraldehyde 3-phosphate + glycerone phosphate  (intracellular)
   Genes: Bxe_A0691 or Bxe_B1334 or Bxe_B2447 or MetaCyc_GJII_5474_MONOMER or MetaCyc_GJII_5197_MONOMER or MetaCyc_GJII_6317_MONOMER or MetaCyc_GJII_3858_MONOMER
   KEGG R01068, R01070

2. D-glyceraldehyde-3-phosphate aldose-ketose-isomerase, EC 5.3.1.1
   glycerone phosphate <-> D-glyceraldehyde 3-phosphate  (intracellular)
   Genes: Bxe_A3216 or MetaCyc_GJII_1258_MONOMER
   KEGG R01015

3. D-Fructose 1-phosphate D-glyceraldehyde-3-phosphate-lyase, EC 4.1.2.13
   D-glyceraldehyde + glycerone phosphate <-> D-fructofuranose 1-phosphate(2-)  (intracellular)
   Genes: Bxe_A0691 or Bxe_B1334 or Bxe_B2447 or MetaCyc_GJII_5474_MONOMER or MetaCyc_GJII_5197_MONOMER or MetaCyc_GJII_6317_MONOMER or MetaCyc_GJII_3858_MONOMER
   KEGG R02568

4. Protein-N(pai)-phosphohistidine:sugar N(pai)-phosphotransferase, EC 2.7.1.69
   2 H(+) + Protein histidine + D-fructofuranose 1-phosphate(2-) <-> beta-D-fructofuranose + Protein N(pi)-phospho-L-histidine  (intracellular)
   Genes: Bxe_A4153
   KEGG R03232

5. alpha-D-Glucose aldose-ketose-isomerase, EC 5.3.1.5
   alpha-D-glucose <-> beta-D-fructofuranose  (intracellular)
   Genes: Bxe_B2622
   KEGG R00878

6. D-Mannitol:NAD+ 2-oxidoreductase, EC 1.1.1.11, 1.1.1.67
   H(+) + NADH(2-) + beta-D-fructofuranose <-> D-mannitol + NAD(+)  (intracellular)
   Genes: Bxe_A0730
   KEGG R00868

7. ATP:D-fructose 6-phosphotransferase, EC 2.7.1.1, 2.7.1.4
   H(+) + ADP + beta-D-fructofuranose 6-phosphate(2-) <-> beta-D-fructofuranose + ATP  (intracellular)
   Genes: Bxe_A4286
   KEGG R00760, R00867

8. ATP:D-fructose 1-phosphotransferase, EC 2.7.1.3
   H(+) + ADP + D-fructofuranose 1-phosphate(2-) <-> beta-D-fructofuranose + ATP  (intracellular)
   Genes: Bxe_A4153
   KEGG R00866

9. L-Fuculose-1-phosphate lactaldehyde-lyase, EC 4.1.2.17
   (S)-lactaldehyde + glycerone phosphate <-> L-fuculose 1-phosphate(2-)  (intracellular)
   Genes: Bxe_A4303
   KEGG R02262

10. D-Fructose-1,6-bisphosphate 1-phosphohydrolase, EC 3.1.3.11
   H2O + D-fructofuranose 1,6-bisphosphate(4-) <-> beta-D-fructofuranose 6-phosphate(2-) + phosphate  (intracellular)
   Genes: Bxe_A0920 or Bxe_B2450 or MetaCyc_GJII_5194_MONOMER or MetaCyc_GJII_3624_MONOMER
   KEGG R00762, R04780

11. D-mannose-6-phosphate aldose-ketose-isomerase, EC 5.3.1.8
   beta-D-fructofuranose 6-phosphate(2-) <-> D-mannopyranose 6-phosphate(2-)  (intracellular)
   Genes: Bxe_A2248 or Bxe_A2514 or Bxe_A3713 or Bxe_A3867 or Bxe_B1730 or Bxe_B2949 or Bxe_C1090 or MetaCyc_GJII_4688_MONOMER or MetaCyc_GJII_757_MONOMER
   KEGG R00772, R01819

12. D-mannose 6-phosphate 1,6-phosphomutase, EC 5.4.2.8
   alpha-D-mannose 1-phosphate(2-) <-> D-mannopyranose 6-phosphate(2-)  (intracellular)
   Genes: Bxe_A3701 or MetaCyc_GJII_769_MONOMER
   KEGG R01818

13. ATP:D-fructose-6-phosphate 1-phosphotransferase, EC 2.7.1.11
   H(+) + D-fructofuranose 1,6-bisphosphate(4-) + ADP <-> ATP + beta-D-fructofuranose 6-phosphate(2-)  (intracellular)
   Genes: Bxe_A0920 or Bxe_B2450
   KEGG R00756, R04779

14. diphosphate:D-fructose-6-phosphate 1-phosphotransferase, EC 2.7.1.90
   H(+) + D-fructofuranose 1,6-bisphosphate(4-) + phosphate <-> diphosphate(3-) + beta-D-fructofuranose 6-phosphate(2-)  (intracellular)
   Genes: Bxe_A0920 or Bxe_B2450
   KEGG R00764, R02073

15. GTP:alpha-D-mannose-1-phosphate guanylyltransferase, EC 2.7.7.13
   H(+) + GTP + alpha-D-mannose 1-phosphate(2-) <-> diphosphate(3-) + GDP-alpha-D-mannose  (intracellular)
   Genes: Bxe_A2248 or Bxe_A2514 or Bxe_A3867 or Bxe_B1730 or Bxe_C1090 or MetaCyc_GJII_8742_MONOMER
   KEGG R00885

16. GDP-mannose 4,6-hydro-lyase (GDP-4-dehydro-6-deoxy-D-mannose-forming), EC 4.2.1.47
   H2O + GDP-4-dehydro-6-deoxy-alpha-D-mannose(2-) <-> GDP-alpha-D-mannose  (intracellular)
   Genes: Bxe_A2234 or Bxe_A3863 or Bxe_C1085 or MetaCyc_GJII_8737_MONOMER or MetaCyc_GJII_607_MONOMER or MetaCyc_GJII_2298_MONOMER
   KEGG R00888

17. GDP:D-mannose-1-phosphate guanylyltransferase, EC 2.7.7.22
   H(+) + GDP-alpha-D-mannose + phosphate <-> H(+) + GDP(2-) + alpha-D-mannose 1-phosphate(2-)  (intracellular)
   Genes: Bxe_A2248 or Bxe_A2514 or Bxe_A3867 or Bxe_B1730 or Bxe_C1090 or MetaCyc_GJII_8742_MONOMER or MetaCyc_GJII_5916_MONOMER or MetaCyc_GJII_603_MONOMER or MetaCyc_GJII_2011_MONOMER or MetaCyc_GJII_2284_MONOMER
   KEGG R00883

18. D-Sorbitol:(acceptor) 1-oxidoreductase, EC 1.1.99.21
   D-glucitol + FAD <-> FADH2 + L-sorbopyranose  (intracellular)
   Genes: Bxe_A0719
   KEGG R02925

19. GDP-L-fucose:NADP+ 4-oxidoreductase (3,5-epimerizing), EC 1.1.1.271
   H(+) + GDP-4-dehydro-6-deoxy-alpha-D-mannose(2-) + NADPH <-> GDP-beta-L-fucose(2-) + NADP(+)  (intracellular)
   Genes: Bxe_A3862 or Bxe_C1084 or MetaCyc_GJII_8736_MONOMER or MetaCyc_GJII_608_MONOMER
   KEGG R05692

20. R03234, EC 1.1.1.-
   H(+) + NADPH + L-sorbose 1-phosphate <-> D-glucitol 6-phosphate + NADP(+)  (intracellular)
   Genes: Bxe_A0271 or Bxe_A1316 or Bxe_B0506 or Bxe_B0978
   KEGG R03234

21. L-Rhamnonate hydro-lyase, EC 4.2.1.90
   H2O + 2-dehydro-3-deoxy-L-rhamnonate <-> L-rhamnonate  (intracellular)
   Genes: Bxe_B1030
   KEGG R03774

22. R02438
   L-rhamnofuranose <-> L-rhamnopyranose  (intracellular)
   KEGG R02438

Subsystem: Fructose and mannose metabolism